seed:Inorganic Sulfur Assimilation in Pseudomonas putida KT2440
Subsystem of Pseudomonas putida KT2440 (brsynth/rptools), a genome-scale metabolic model of Pseudomonas putida KT2440. It holds 3 reactions and 5 genes.

reaction | equation | compartment | EC | gene rule | PMID
RB74BCE1A | H(+) + ATP + sulfate -> diphosphate + adenosine 5'-phosphosulfate | cytoplasm | 2.7.7.4 | CYSD_PSEPK and Q88NA8_PSEPK | -
RBB36887F | adenosine 5'-phosphosulfate + thioredoxin -> H(+) + sulfite + AMP + thioredoxin disulfide | cytoplasm | 1.8.4.10 | Q88KG2_PSEPK | -
R5CD85618 | 4 H(+) + sulfite + 3 NADPH -> 3 H2O + 3 NADP(+) + hydrogen sulfide | cytoplasm | 1.8.1.2 | Q88KB9_PSEPK and Q88PJ0_PSEPK | -